One subsystem of Lactobacillus_coryniformis_subsp_coryniformis_CECT_5711 (opencobra/cobratoolbox), a genome-scale metabolic model of Loigolactobacillus coryniformis: 34 reactions and 48 genes.

1. 6-phospho-beta-glucosidase, EC 3.2.1.86
   H2O + Salicin 6-phosphate -> 2-(Hydroxymethyl)phenol + D-Glucose 6-phosphate  (cytosol)
   Genes: g.25201.CDS.677 or g.25201.CDS.2642 or g.25201.CDS.2195

2. alpha-D-Glucose 6-phosphate ketol-isomerase, EC 5.1.3.15, 5.3.1.9
   D-Glucose 6-phosphate <-> beta-D-glucose 6-phosphate  (cytosol)
   Genes: g.25201.CDS.523 or g.25201.CDS.1727

3. beta-D-Glucose 6-phosphate ketol-isomerase, EC 5.3.1.9
   beta-D-glucose 6-phosphate <-> D-Fructose 6-phosphate  (cytosol)
   Genes: g.25201.CDS.523 or g.25201.CDS.1727

4. Phosphofructokinase, EC 2.7.1.11
   ATP + D-Fructose 6-phosphate -> ADP + D-Fructose 1,6-bisphosphate + H+  (cytosol)
   Genes: g.25201.CDS.1140 or (g.25201.CDS.2316 or g.25201.CDS.1643)

5. Fructose-Bisphosphate Aldolase, EC 4.1.2.13
   D-Fructose 1,6-bisphosphate <-> Dihydroxyacetone phosphate + Glyceraldehyde 3-phosphate  (cytosol)
   Genes: g.25201.CDS.2163

6. Triose-Phosphate Isomerase, EC 5.3.1.1
   Dihydroxyacetone phosphate <-> Glyceraldehyde 3-phosphate  (cytosol)
   Genes: g.25201.CDS.2008

7. Glyceraldehyde-3-Phosphate Dehydrogenase, EC 1.2.1.12, 1.2.1.59
   Glyceraldehyde 3-phosphate + NAD+ + phosphate <-> 3-Phospho-D-glyceroyl phosphate + H+ + NADH  (cytosol)
   Genes: g.25201.CDS.2697

8. Acylphosphatase, EC 3.6.1.7
   3-Phospho-D-glyceroyl phosphate + H2O -> 3-Phospho-D-glycerate + H+ + phosphate  (cytosol)
   Genes: g.25201.CDS.2314

9. Phosphoglycerate Kinase, EC 2.7.2.3
   3-Phospho-D-glycerate + ATP <-> 3-Phospho-D-glyceroyl phosphate + ADP  (cytosol)
   Genes: g.25201.CDS.2600

10. Diphosphoglyceromutase, EC 5.4.2.4
   3-Phospho-D-glyceroyl phosphate <-> 2,3-bisphosphonato-D-glycerate(5-) + H+  (cytosol)
   Genes: g.25201.CDS.1630

11. D-Glyceraldehyde-3-phosphate:NADP+ oxidoreductase(phosphorylating)
   Glyceraldehyde 3-phosphate + NADP+ + phosphate <-> 3-Phospho-D-glyceroyl phosphate + H+ + NADPH  (cytosol)
   Genes: g.25201.CDS.977 or g.25201.CDS.2531

12. Phosphoglycerate Mutase, EC 5.4.2.1, 5.4.2.11, 5.4.2.12
   D-Glycerate 2-phosphate <-> 3-Phospho-D-glycerate  (cytosol)
   Genes: g.25201.CDS.1747 or g.25201.CDS.978 or g.25201.CDS.2760

13. Fructose-Bisphosphatase, EC 3.1.3.11
   D-Fructose 1,6-bisphosphate + H2O -> D-Fructose 6-phosphate + phosphate  (cytosol)
   Genes: g.25201.CDS.347 or g.25201.CDS.1228

14. Glucose-6-Phosphate Isomerase, EC 5.3.1.9
   D-Glucose 6-phosphate <-> D-Fructose 6-phosphate  (cytosol)
   Genes: g.25201.CDS.1727 or g.25201.CDS.523

15. phosphoglucomutase
   beta D-Glucose 1-phosphate <-> beta-D-glucose 6-phosphate  (cytosol)
   Genes: (g.25201.CDS.20 or g.25201.CDS.1964) or (g.25201.CDS.1964 or g.25201.CDS.20)

16. Phosphoglucomutase, EC 5.4.2.2, 5.4.2.5, 5.4.2.8
   D-Glucose 1-phosphate <-> D-Glucose 6-phosphate  (cytosol)
   Genes: g.25201.CDS.1964 or g.25201.CDS.20

17. Salicin 6 phosphate glucohydrolase
   H2O + Salicin 6-phosphate -> 2-(Hydroxymethyl)phenol + beta-D-glucose 6-phosphate  (cytosol)
   Genes: (g.25201.CDS.2195 or g.25201.CDS.677 or g.25201.CDS.2642) or (g.25201.CDS.2642 or g.25201.CDS.677 or g.25201.CDS.2195)

18. Arbutin 6-phosphate glucohydrolase, EC 3.2.1.86
   Arbutin 6-phosphate + H2O -> D-Glucose 6-phosphate + Hydroquinone  (cytosol)
   Genes: g.25201.CDS.2642 or g.25201.CDS.677 or g.25201.CDS.2195

19. Arbutin 6-phosphate glucohydrolase
   Arbutin 6-phosphate + H2O -> beta-D-glucose 6-phosphate + Hydroquinone  (cytosol)
   Genes: (g.25201.CDS.677 or g.25201.CDS.2642 or g.25201.CDS.2195) or (g.25201.CDS.2195 or g.25201.CDS.2642 or g.25201.CDS.677)

20. alcohol dehydrogenase (ethanol), EC 1.1.1.1, 1.1.1.71
   ethanol + NAD+ <-> acetaldehyde + H+ + NADH  (cytosol)
   Genes: (g.25201.CDS.1895 or g.25201.CDS.1185 or g.25201.CDS.67 or g.25201.CDS.1462 or g.25201.CDS.2043 or g.25201.CDS.2814) or (g.25201.CDS.1462 or g.25201.CDS.2043 or g.25201.CDS.2814 or g.25201.CDS.1895 or g.25201.CDS.1185 or g.25201.CDS.67)

21. 6-phospho-beta-glucosidase
   6-Phospho-beta-D-glucosyl-(1,4)-D-glucose + H2O -> D-Glucose 6-phosphate + D-glucose  (cytosol)
   Genes: (g.25201.CDS.2195 or g.25201.CDS.2642 or g.25201.CDS.677) or (g.25201.CDS.677 or g.25201.CDS.2642 or g.25201.CDS.2195)

22. aldose 1-epimerase (glucose), reversible
   beta D-glucose <-> D-glucose  (cytosol)
   Genes: g.25201.CDS.2488

23. Hexokinase (D-Glucose:ATP), EC 2.7.1.1, 2.7.1.2
   ATP + D-glucose -> ADP + D-Glucose 6-phosphate + H+  (cytosol)
   Genes: g.25201.CDS.580

24. Enolase, EC 4.2.1.11
   D-Glycerate 2-phosphate <-> H2O + Phosphoenolpyruvate  (cytosol)
   Genes: g.25201.CDS.422 or g.25201.CDS.186

25. Pyruvate Kinase, EC 2.7.1.40
   ADP + H+ + Phosphoenolpyruvate -> ATP + pyruvate  (cytosol)
   Genes: g.25201.CDS.1936

26. L-Lactate Dehydrogenase, EC 1.1.1.27
   (S)-lactate + NAD+ <-> H+ + NADH + pyruvate  (cytosol)
   Genes: (g.25201.CDS.2346 or g.25201.CDS.2286 or g.25201.CDS.2593 or g.25201.CDS.2237) or (g.25201.CDS.2286 or g.25201.CDS.2237 or g.25201.CDS.2593 or g.25201.CDS.2346)

27. Pyruvate,phosphate dikinase., EC 2.7.9.1
   ATP + phosphate + pyruvate -> AMP + H+ + Phosphoenolpyruvate + Diphosphate  (cytosol)
   Genes: g.25201.CDS.1103

28. phosphoenolpyruvate synthase, EC 2.7.9.2
   ATP + H2O + pyruvate -> AMP + 2 H+ + Phosphoenolpyruvate + phosphate  (cytosol)
   Genes: g.25201.CDS.2326

29. fructose-1-phosphate kinase, EC 2.7.1.56
   ATP + D-Fructose 1-phosphate -> ADP + D-Fructose 1,6-bisphosphate + H+  (cytosol)
   Genes: ((g.25201.CDS.2053 or g.25201.CDS.2047) and (g.25201.CDS.2047 or g.25201.CDS.2053)) or (g.25201.CDS.1514 or g.25201.CDS.2275)

30. glucose-1-phosphate adenylyltransferase, EC 2.7.7.27
   ATP + D-Glucose 1-phosphate + H+ -> ADP alpha-D-glucoside(2-) + Diphosphate  (cytosol)
   Genes: g.25201.CDS.1777 and unknown gene

31. ATPD-glucose 6-phosphotransferase
   ATP + beta D-glucose -> ADP + beta-D-glucose 6-phosphate + H+  (cytosol)
   Genes: g.25201.CDS.580

32. pyruvate dehydrogenase (dihydrolipoamide dehydrogenase)
   dihydrolipoamide + NAD+ -> H+ + lipoamide + NADH  (cytosol)
   Genes: g.25201.CDS.1982 or g.25201.CDS.2724

33. Phosphoenolpyruvate Carboxykinase (GTP)
   GTP + Oxaloacetate -> CO2 + GDP + Phosphoenolpyruvate  (cytosol)
   Genes: g.25201.CDS.926

34. Phosphofructokinase, EC 2.7.1.11, 2.7.1.144, 2.7.1.56
   ATP + D-Tagatose 6-phosphate -> ADP + H+ + D-Tagatose 1,6-biphosphate  (cytosol)
   Genes: ((g.25201.CDS.2053 or g.25201.CDS.2047) and (g.25201.CDS.2053 or g.25201.CDS.2047)) or g.25201.CDS.1140 or (g.25201.CDS.2316 or g.25201.CDS.1643) or (g.25201.CDS.1514 or g.25201.CDS.2275)

Genes: g.25201.CDS.677, g.25201.CDS.2642, g.25201.CDS.2195, g.25201.CDS.2314, g.25201.CDS.1895, g.25201.CDS.1185, g.25201.CDS.67, g.25201.CDS.1462, g.25201.CDS.2043, g.25201.CDS.2814, g.25201.CDS.1630, g.25201.CDS.422, g.25201.CDS.186, g.25201.CDS.2163, g.25201.CDS.347, g.25201.CDS.1228, g.25201.CDS.2053, g.25201.CDS.2047, g.25201.CDS.1514, g.25201.CDS.2275, g.25201.CDS.523, g.25201.CDS.1727, g.25201.CDS.2488, g.25201.CDS.2697, g.25201.CDS.977, g.25201.CDS.2531, g.25201.CDS.1777, g.25201.CDS.580, g.25201.CDS.2346, g.25201.CDS.2286, g.25201.CDS.2593, g.25201.CDS.2237, g.25201.CDS.1982, g.25201.CDS.2724, g.25201.CDS.926, g.25201.CDS.1140, g.25201.CDS.2316, g.25201.CDS.1643, g.25201.CDS.2600, g.25201.CDS.1747, g.25201.CDS.978, g.25201.CDS.2760, g.25201.CDS.1964, g.25201.CDS.20, g.25201.CDS.1103, g.25201.CDS.2326, g.25201.CDS.1936, g.25201.CDS.2008

Subsystem: Glycolysis/gluconeogenesis